Pathway: Microbial metabolism in diverse environments - Falco rusticolus (gyrfalcon)
KEGG pathway frs01120
Organism: Falco rusticolus (gyrfalcon) (Eukaryotes > Animals > Birds > Falconiformes)
The steps and any description are KEGG's general ones. This genome's genes are matched to them by orthology.
Only part of this genome's gene assignments is listed here.
Class: Pathway map

[Pentose phosphate pathway, oxidative phase, glucose-6P => ribulose-5P (module M00006, complete in this genome)]
(1) beta-D-Glucose 6-phosphate <=> D-Glucono-1,5-lactone 6-phosphate. beta-D-Glucose 6-phosphate + NADP+ <=> D-Glucono-1,5-lactone 6-phosphate + NADPH + H+ (R02736, EC 1.1.1.363, 1.1.1.49). Catalysed by hexose-6-phosphate dehydrogenase: H6PD (119144445).
(2) D-Glucono-1,5-lactone 6-phosphate <=> 6-Phospho-D-gluconate. D-Glucono-1,5-lactone 6-phosphate + H2O <=> 6-Phospho-D-gluconate (R02035, EC 3.1.1.31). Catalysed by hexose-6-phosphate dehydrogenase: H6PD.
(3) 6-Phospho-D-gluconate <=> D-Ribulose 5-phosphate. 6-Phospho-D-gluconate + NADP+ <=> D-Ribulose 5-phosphate + CO2 + NADPH + H+ (R01528, EC 1.1.1.44). Catalysed by 6-phosphogluconate dehydrogenase: PGD (119143954). Alternatively: 6-Phospho-D-gluconate + NAD+ <=> D-Ribulose 5-phosphate + CO2 + NADH + H+ (R10221, EC 1.1.1.343). Catalysed by 6-phosphogluconate dehydrogenase: PGD.

[Further reactions]
* Acetyl-CoA <=> Malonyl-CoA. ATP + Acetyl-CoA + HCO3- <=> ADP + Orthophosphate + Malonyl-CoA (R00742, EC 6.4.1.2). Catalysed by acetyl-CoA carboxylase / biotin carboxylase 2: ACACB (119142550); acetyl-CoA carboxylase / biotin carboxylase 1: ACACA (119140037).
* 3-Hydroxypropionyl-CoA <=> Propenoyl-CoA. 3-Hydroxypropionyl-CoA <=> Propenoyl-CoA + H2O (R03045, EC 4.2.1.17). Catalysed by enoyl-CoA hydratase: ECHS1 (119153218); enoyl-CoA hydratase / 3-hydroxyacyl-CoA dehydrogenase / 3,2-trans-enoyl-CoA isomerase: EHHADH (119157033); enoyl-CoA hydratase / long-chain 3-hydroxyacyl-CoA dehydrogenase: HADHA (119149518).
* Propanoyl-CoA <=> (S)-Methylmalonyl-CoA. ATP + Propanoyl-CoA + HCO3- <=> ADP + Orthophosphate + (S)-Methylmalonyl-CoA (R01859, EC 6.4.1.3). Catalysed by propionyl-CoA carboxylase alpha subunit: PCCA (119143645); propionyl-CoA carboxylase beta subunit: PCCB (119156516).
* (R)-Methylmalonyl-CoA <=> Succinyl-CoA (R00833, EC 5.4.99.2). Catalysed by methylmalonyl-CoA mutase: MMUT (119150544).
* Succinate <=> Fumarate. Quinone + Succinate <=> Hydroquinone + Fumarate (R02164, EC 1.3.5.1). Catalysed by succinate dehydrogenase (ubiquinone) cytochrome b560 subunit: SDHC (119159244).
* Fumarate <=> (S)-Malate. (S)-Malate <=> Fumarate + H2O (R01082, EC 4.2.1.2). Catalysed by fumarate hydratase, class II: FH (119144715).
* Crotonoyl-CoA <=> (S)-3-Hydroxybutanoyl-CoA. (S)-3-Hydroxybutanoyl-CoA <=> Crotonoyl-CoA + H2O (R03026, EC 4.2.1.17). Catalysed by enoyl-CoA hydratase: ECHS1; enoyl-CoA hydratase / 3-hydroxyacyl-CoA dehydrogenase / 3,2-trans-enoyl-CoA isomerase: EHHADH; enoyl-CoA hydratase / long-chain 3-hydroxyacyl-CoA dehydrogenase: HADHA.
* (S)-3-Hydroxybutanoyl-CoA <=> Acetoacetyl-CoA. (S)-3-Hydroxybutanoyl-CoA + NAD+ <=> Acetoacetyl-CoA + NADH + H+ (R01975, EC 1.1.1.35). Catalysed by 3-hydroxyacyl-CoA dehydrogenase: HADH (119144900); enoyl-CoA hydratase / 3-hydroxyacyl-CoA dehydrogenase / 3,2-trans-enoyl-CoA isomerase: EHHADH.
* Oxaloacetate <=> (S)-Malate. (S)-Malate + NAD+ <=> Oxaloacetate + NADH + H+ (R00342, EC 1.1.1.37). Catalysed by malate dehydrogenase: MDH1 (119149898); malate dehydrogenase: MDH2 (119142260).
* 2-Oxoglutarate <=> Isocitrate. Isocitrate + NADP+ <=> 2-Oxoglutarate + CO2 + NADPH + H+ (R00267, EC 1.1.1.42). Catalysed by isocitrate dehydrogenase: IDH2 (119151212), IDH1 (119152637).
* Isocitrate <=> cis-Aconitate. Isocitrate <=> cis-Aconitate + H2O (R01900, EC 4.2.1.3). Catalysed by aconitate hydratase: ACO1 (119141908), ACO2 (119149075).
* cis-Aconitate <=> Citrate. Citrate <=> cis-Aconitate + H2O (R01325, EC 4.2.1.3). Catalysed by aconitate hydratase: ACO1, ACO2.
* Citrate <=> Acetyl-CoA. ATP + Citrate + CoA <=> ADP + Orthophosphate + Acetyl-CoA + Oxaloacetate (R00352, EC 2.3.3.8). Catalysed by ATP citrate (pro-S)-lyase: ACLY (119158712).
* Isocitrate <=> Oxalosuccinate. Isocitrate + NADP+ <=> Oxalosuccinate + NADPH + H+ (R01899, EC 1.1.1.42). Catalysed by isocitrate dehydrogenase: IDH2, IDH1.
* Oxalosuccinate <=> 2-Oxoglutarate. Oxalosuccinate <=> 2-Oxoglutarate + CO2 (R00268, EC 1.1.1.42). Catalysed by isocitrate dehydrogenase: IDH2, IDH1.
* 2-Oxoglutarate <=> L-Glutamate. L-Glutamate + NADP+ + H2O <=> 2-Oxoglutarate + Ammonia + NADPH + H+ (R00248, EC 1.4.1.3). Catalysed by glutamate dehydrogenase (NAD(P)+): GLUD1 (119153230).
* 3-Phospho-D-glycerate <=> 3-Phospho-D-glyceroyl phosphate. ATP + 3-Phospho-D-glycerate <=> ADP + 3-Phospho-D-glyceroyl phosphate (R01512, EC 2.7.2.3). Catalysed by phosphoglycerate kinase: PGK1 (119157261).
* D-Glyceraldehyde 3-phosphate <=> Glycerone phosphate (R01015, EC 5.3.1.1). Catalysed by triosephosphate isomerase (TIM): TPI1 (119149131).
* D-Glyceraldehyde 3-phosphate + Glycerone phosphate <=> D-Fructose 1,6-bisphosphate. D-Fructose 1,6-bisphosphate <=> Glycerone phosphate + D-Glyceraldehyde 3-phosphate (R01068, EC 4.1.2.13). Catalysed by fructose-bisphosphate aldolase, class I: ALDOB (119141075), ALDOC (119141578), ALDOA (119142224).
* D-Erythrose 4-phosphate + Glycerone phosphate <=> Sedoheptulose 1,7-bisphosphate. Sedoheptulose 1,7-bisphosphate <=> Glycerone phosphate + D-Erythrose 4-phosphate (R01829, EC 4.1.2.13). Catalysed by fructose-bisphosphate aldolase, class I: ALDOB, ALDOC, ALDOA.
* D-Ribose 5-phosphate <=> D-Ribulose 5-phosphate (R01056, EC 5.3.1.6). Catalysed by ribose 5-phosphate isomerase A: RPIA (119147988).
* Glutaryl-CoA <=> Crotonoyl-CoA. Glutaryl-CoA + Electron-transferring flavoprotein <=> Crotonoyl-CoA + Reduced electron-transferring flavoprotein + CO2 (R02488, EC 1.3.8.6). Catalysed by glutaryl-CoA dehydrogenase: GCDH (119156756).
* L-2-Aminoadipate <=> 2-Oxoadipate. L-2-Aminoadipate + 2-Oxoglutarate <=> 2-Oxoadipate + L-Glutamate (R01939, EC 2.6.1.39). Catalysed by kynurenine/2-aminoadipate aminotransferase: AADAT (119148947).
* L-Serine <=> Hydroxypyruvate. L-Serine + Glyoxylate <=> Hydroxypyruvate + Glycine (R00588, EC 2.6.1.45). Catalysed by alanine-glyoxylate transaminase / serine-glyoxylate transaminase / serine-pyruvate transaminase: AGXT (119156484).
* Hydroxypyruvate <=> D-Glycerate. D-Glycerate + NAD+ <=> Hydroxypyruvate + NADH + H+ (R01388, EC 1.1.1.81). Catalysed by glyoxylate/hydroxypyruvate reductase: GRHPR (119141484).
* D-Glycerate <=> 2-Phospho-D-glycerate. D-Glycerate + ATP <=> 2-Phospho-D-glycerate + ADP (R08572, EC 2.7.1.165). Catalysed by glycerate 2-kinase: GLYCTK (119145861).
* 5-Carboxy-2-pentenoyl-CoA <=> (3S)-3-Hydroxyadipyl-CoA. 5-Carboxy-2-pentenoyl-CoA + H2O <=> (3S)-3-Hydroxyadipyl-CoA (R06942, EC 4.2.1.17). Catalysed by enoyl-CoA hydratase: ECHS1; enoyl-CoA hydratase / 3-hydroxyacyl-CoA dehydrogenase / 3,2-trans-enoyl-CoA isomerase: EHHADH; enoyl-CoA hydratase / long-chain 3-hydroxyacyl-CoA dehydrogenase: HADHA.
* (3S)-3-Hydroxyadipyl-CoA <=> 3-Oxoadipyl-CoA. (3S)-3-Hydroxyadipyl-CoA + NAD+ <=> 3-Oxoadipyl-CoA + NADH + H+ (R06941, EC 1.1.1.35). Catalysed by 3-hydroxyacyl-CoA dehydrogenase: HADH; enoyl-CoA hydratase / 3-hydroxyacyl-CoA dehydrogenase / 3,2-trans-enoyl-CoA isomerase: EHHADH.
* Oxaloacetate <=> L-Aspartate. L-Aspartate + 2-Oxoglutarate <=> Oxaloacetate + L-Glutamate (R00355, EC 2.6.1.1). Catalysed by aspartate aminotransferase, mitochondrial: GOT2 (119157735).
* Acetate <=> Acetyl-CoA. ATP + Acetate + CoA <=> AMP + Diphosphate + Acetyl-CoA (R00235, EC 6.2.1.1). Catalysed by acetyl-CoA synthetase: ACSS2 (119155021), ACSS1 (119155952).
* (2R)-3-Sulfolactate <=> 3-Sulfopyruvate. (2R)-3-Sulfolactate + NAD+ <=> 3-Sulfopyruvate + NADH + H+ (R07136, EC 1.1.1.37). Catalysed by malate dehydrogenase: MDH1; malate dehydrogenase: MDH2.
* 3-Oxopropanoate <=> Acetyl-CoA. 3-Oxopropanoate + CoA + NAD+ <=> Acetyl-CoA + CO2 + NADH + H+ (R00705, EC 1.2.1.18, 1.2.1.27). Catalysed by malonate-semialdehyde dehydrogenase (acetylating) / methylmalonate-semialdehyde dehydrogenase: ALDH6A1 (119150905).
* 3-Oxopropanoate <=> Acetyl-CoA. 3-Oxopropanoate + CoA + NADP+ <=> Acetyl-CoA + CO2 + NADPH + H+ (R00706, EC 1.2.1.18). Catalysed by malonate-semialdehyde dehydrogenase (acetylating) / methylmalonate-semialdehyde dehydrogenase: ALDH6A1.
* Glycerone <=> Glycerone phosphate. ATP + Glycerone <=> ADP + Glycerone phosphate (R01011, EC 2.7.1.29). Catalysed by triose/dihydroxyacetone kinase / FAD-AMP lyase (cyclizing): TKFC (119154354).
* D-Fructose 6-phosphate <=> D-Fructose 1,6-bisphosphate. ATP + D-Fructose 6-phosphate <=> ADP + D-Fructose 1,6-bisphosphate (R00756, EC 2.7.1.11). Catalysed by 6-phosphofructokinase 1: PFKP (119147606), PFKM (119159133).
* Acetaldehyde <=> Acetate. Acetaldehyde + NAD+ + H2O <=> Acetate + NADH + H+ (R00710, EC 1.2.1.3). Catalysed by aldehyde dehydrogenase family 9 member A1: ALDH9A1 (119155561); aldehyde dehydrogenase family 7 member A1: ALDH7A1 (119141244).
* Ethylene oxide <=> Ethylene glycol. Ethylene oxide + H2O <=> Ethylene glycol (R05842, EC 3.3.2.10). Catalysed by soluble epoxide hydrolase / lipid-phosphate phosphatase: EPHX2 (119150289).
* Glycolate <=> Glyoxylate. Glycolate + NADP+ <=> Glyoxylate + NADPH + H+ (R00465, EC 1.1.1.79). Catalysed by glyoxylate/hydroxypyruvate reductase: GRHPR.
* Glycolate <=> Glyoxylate. Glycolate + Oxygen <=> Glyoxylate + Hydrogen peroxide (R00475, EC 1.1.3.15). Catalysed by (S)-2-hydroxy-acid oxidase: HAO2 (119149048), HAO1 (119156357).
* Succinate <=> Succinyl-CoA. ITP + Succinate + CoA <=> IDP + Orthophosphate + Succinyl-CoA (R00727, EC 6.2.1.4). Catalysed by succinyl-CoA synthetase alpha subunit: SUCLG1 (119147995); succinyl-CoA synthetase beta subunit: SUCLA2 (119143885), SUCLG2 (119146141).
* Fumarate + Acetoacetate <=> 4-Fumarylacetoacetate. Acetoacetate + Fumarate <=> 4-Fumarylacetoacetate + H2O (R01364, EC 3.7.1.2). Catalysed by fumarylacetoacetase: FAH (119151109).
* Pyruvate <=> Phosphoenolpyruvate. ATP + Pyruvate <=> ADP + Phosphoenolpyruvate (R00200, EC 2.7.1.40). Catalysed by pyruvate kinase: PKM (119151185).
* Pyruvate <=> Acetyl-CoA. Pyruvate + CoA + NAD+ <=> Acetyl-CoA + CO2 + NADH + H+ (R00209, EC 1.2.1.104). Catalysed by pyruvate dehydrogenase E1 component subunit beta: PDHB (119146458); dihydrolipoyl dehydrogenase: DLD (119149375); pyruvate dehydrogenase E2 component (dihydrolipoyllysine-residue acetyltransferase): DLAT (119158323).
* Succinate semialdehyde <=> Succinate. Succinate semialdehyde + NAD+ + H2O <=> Succinate + NADH + H+ (R00713, EC 1.2.1.24). Catalysed by succinate-semialdehyde dehydrogenase: ALDH5A1 (119144779).
* Oxaloacetate <=> Phosphoenolpyruvate. GTP + Oxaloacetate <=> GDP + Phosphoenolpyruvate + CO2 (R00431, EC 4.1.1.32). Catalysed by phosphoenolpyruvate carboxykinase (GTP): PCK1 (119154888).
* Oxaloacetate <=> Phosphoenolpyruvate. ITP + Oxaloacetate <=> IDP + Phosphoenolpyruvate + CO2 (R00726, EC 4.1.1.32). Catalysed by phosphoenolpyruvate carboxykinase (GTP): PCK1.
* L-Glutamate <=> 2-Oxoglutarate. L-Glutamate + NAD+ + H2O <=> 2-Oxoglutarate + Ammonia + NADH + H+ (R00243, EC 1.4.1.3). Catalysed by glutamate dehydrogenase (NAD(P)+): GLUD1.
* 2-Oxoglutarate <=> Succinyl-CoA. 2-Oxoglutarate + CoA + NAD+ <=> Succinyl-CoA + CO2 + NADH + H+ (R08549, EC 1.2.1.105). Catalysed by 2-oxoglutarate dehydrogenase E1 component: OGDH (119140330), OGDHL (119153882); dihydrolipoyl dehydrogenase: DLD; 2-oxoglutarate dehydrogenase E2 component (dihydrolipoamide succinyltransferase): DLST (119151078).
* L-Glutamate <=> 4-Aminobutanoate. L-Glutamate <=> 4-Aminobutanoate + CO2 (R00261, EC 4.1.1.15). Catalysed by glutamate decarboxylase: GAD2 (119147127), GAD1 (119152750).
* L-Glutamate <=> L-Glutamyl-tRNA(Glu). tRNA(Glu) + L-Glutamate + ATP <=> L-Glutamyl-tRNA(Glu) + Diphosphate + AMP (R05578, EC 6.1.1.17). Catalysed by glutamyl-tRNA synthetase: EARS2 (119147296); bifunctional glutamyl/prolyl-tRNA synthetase: EPRS1 (119156366).
* 5-Aminolevulinate <=> Porphobilinogen. 2 5-Aminolevulinate <=> Porphobilinogen + 2 H2O (R00036, EC 4.2.1.24). Catalysed by porphobilinogen synthase: ALAD (119153273).
* Porphobilinogen <=> Hydroxymethylbilane. 4 Porphobilinogen + H2O <=> Hydroxymethylbilane + 4 Ammonia (R00084, EC 2.5.1.61). Catalysed by hydroxymethylbilane synthase: HMBS (119158109).
* Hydroxymethylbilane <=> Uroporphyrinogen III. Hydroxymethylbilane <=> Uroporphyrinogen III + H2O (R03165, EC 4.2.1.75). Catalysed by uroporphyrinogen-III synthase: UROS (119153372).
* Isocitrate <=> 2-Oxoglutarate. Isocitrate + NAD+ <=> 2-Oxoglutarate + CO2 + NADH + H+ (R00709, EC 1.1.1.41). Catalysed by isocitrate dehydrogenase (NAD+): IDH3B (119148522), IDH3A (119151101).
* D-Ribose 5-phosphate <=> 5-Phospho-alpha-D-ribose 1-diphosphate. ATP + D-Ribose 5-phosphate <=> AMP + 5-Phospho-alpha-D-ribose 1-diphosphate (R01049, EC 2.7.6.1). Catalysed by ribose-phosphate pyrophosphokinase: PRPS2 (119143304), PRPS1 (119157457).
* L-Pipecolate <=> (S)-2,3,4,5-Tetrahydropyridine-2-carboxylate. L-Pipecolate + Oxygen <=> (S)-2,3,4,5-Tetrahydropyridine-2-carboxylate + Hydrogen peroxide (R02204, EC 1.5.3.7). Catalysed by sarcosine oxidase / L-pipecolate oxidase: PIPOX (119141313).
* L-2-Aminoadipate 6-semialdehyde <=> L-2-Aminoadipate. L-2-Aminoadipate 6-semialdehyde + NAD+ + H2O <=> L-2-Aminoadipate + NADH + H+ (R03102, EC 1.2.1.31). Catalysed by aldehyde dehydrogenase family 7 member A1: ALDH7A1.
* L-2-Aminoadipate 6-semialdehyde <=> L-2-Aminoadipate. L-2-Aminoadipate 6-semialdehyde + NADP+ + H2O <=> L-2-Aminoadipate + NADPH + H+ (R03103, EC 1.2.1.31). Catalysed by aldehyde dehydrogenase family 7 member A1: ALDH7A1.
* 2-Phospho-D-glycerate <=> 3-Phospho-D-glycerate (R01518, EC 5.4.2.11). Catalysed by 2,3-bisphosphoglycerate-dependent phosphoglycerate mutase: PGAM1 (119154111); bisphosphoglycerate/phosphoglycerate mutase: BPGM (119148044).
* Homogentisate <=> 4-Maleylacetoacetate. Homogentisate + Oxygen <=> 4-Maleylacetoacetate (R02519, EC 1.13.11.5). Catalysed by homogentisate 1,2-dioxygenase: HGD (119148333).
* 4-Maleylacetoacetate <=> 4-Fumarylacetoacetate (R03181, EC 5.2.1.2). Catalysed by maleylacetoacetate isomerase: GSTZ1 (119150967).
* 3-Fumarylpyruvate <=> Fumarate + Pyruvate. 3-Fumarylpyruvate + H2O <=> Fumarate + Pyruvate (R01085, EC 3.7.1.5). Catalysed by acylpyruvate hydrolase: FAHD1 (119146293).
* Gentisate aldehyde <=> 2,5-Dihydroxybenzoate. 2,5-Dihydroxybenzoate + Hydrogen peroxide <=> Gentisate aldehyde + Oxygen + H2O (R02657, EC 1.2.3.1). Catalysed by aldehyde oxidase: AOX1 (119152784).
* S-(Hydroxymethyl)glutathione <=> S-Formylglutathione. S-(Hydroxymethyl)glutathione + NAD+ <=> S-Formylglutathione + NADH + H+ (R06983, EC 1.1.1.284). Catalysed by S-(hydroxymethyl)glutathione dehydrogenase / alcohol dehydrogenase: 119144446.
* S-Formylglutathione <=> Formate. S-Formylglutathione + H2O <=> Formate + Glutathione (R00527, EC 3.1.2.12). Catalysed by S-formylglutathione hydrolase: ESD (119143141).
* 5-Methyltetrahydrofolate <=> 5,10-Methylenetetrahydrofolate. 5-Methyltetrahydrofolate + NADP+ <=> 5,10-Methylenetetrahydrofolate + NADPH + H+ (R01224, EC 1.5.1.53). Catalysed by methylenetetrahydrofolate reductase (NADPH): MTHFR (119145118).
* D-Gluconic acid <=> 6-Phospho-D-gluconate. ATP + D-Gluconic acid <=> ADP + 6-Phospho-D-gluconate (R01737, EC 2.7.1.12). Catalysed by gluconokinase: IDNK (119141220).
* Xanthine <=> Urate. Xanthine + NAD+ + H2O <=> Urate + NADH + H+ (R02103, EC 1.17.1.4). Catalysed by xanthine dehydrogenase/oxidase: XDH (119155969).
* Ammonia <=> L-Glutamine. ATP + L-Glutamate + Ammonia <=> ADP + Orthophosphate + L-Glutamine (R00253, EC 6.3.1.2). Catalysed by glutamine synthetase: 119153777, GLUL (119155353).
* 3'-Phosphoadenylyl sulfate <=> Adenylyl sulfate. 3'-Phosphoadenylyl sulfate + H2O <=> Adenylyl sulfate + Orthophosphate (R00508, EC 3.1.3.7). Catalysed by 3'(2'), 5'-bisphosphate nucleotidase: BPNT1 (119156369); Golgi-resident PAP phosphatase: BPNT2 (119144638).
* Sulfite <=> Sulfate. Sulfite + Oxygen + H2O <=> Sulfate + Hydrogen peroxide (R00533, EC 1.8.3.1). Catalysed by sulfite oxidase: SUOX (119140102).
* Hydrogen sulfide <=> S-Sulfanylglutathione. Hydrogen sulfide + Glutathione + Quinone <=> S-Sulfanylglutathione + Hydroquinone (R11929, EC 1.8.5.8). Catalysed by eukaryotic sulfide quinone oxidoreductase: SQOR (119151566).
* UDP-glucose <=> UDP-glucuronate. UDP-glucose + H2O + 2 NAD+ <=> UDP-glucuronate + 2 NADH + 2 H+ (R00286, EC 1.1.1.22). Catalysed by UDPglucose 6-dehydrogenase: UGDH (119149785).
* O-Phospho-L-serine <=> L-Serine. O-Phospho-L-serine + H2O <=> L-Serine + Orthophosphate (R00582, EC 3.1.3.3). Catalysed by phosphoserine phosphatase: PSPH (119142232).
* Ethanol <=> Acetaldehyde. Ethanol + NADP+ <=> Acetaldehyde + NADPH + H+ (R00746, EC 1.1.1.2). Catalysed by alcohol dehydrogenase (NADP+): AKR1A1 (119155381).
* Ethanol <=> Acetaldehyde. Ethanol + NAD+ <=> Acetaldehyde + NADH + H+ (R00754, EC 1.1.1.1). Catalysed by S-(hydroxymethyl)glutathione dehydrogenase / alcohol dehydrogenase: 119144446.
* D-Fructose 1-phosphate <=> Glycerone phosphate. D-Fructose 1-phosphate <=> Glycerone phosphate + D-Glyceraldehyde (R02568, EC 4.1.2.13). Catalysed by fructose-bisphosphate aldolase, class I: ALDOB, ALDOC, ALDOA.
* alpha-D-Glucose <=> beta-D-Glucose (R01602, EC 5.1.3.3). Catalysed by aldose 1-epimerase: GALM (119149762).
* beta-D-Glucose <=> beta-D-Glucose 6-phosphate. ATP + beta-D-Glucose <=> ADP + beta-D-Glucose 6-phosphate (R01600, EC 2.7.1.2). Catalysed by glucokinase: GCK (119140354).
* alpha-D-Glucose <=> alpha-D-Glucose 6-phosphate. ATP + alpha-D-Glucose <=> ADP + alpha-D-Glucose 6-phosphate (R01786, EC 2.7.1.2). Catalysed by glucokinase: GCK.
* D-Glucose 1-phosphate <=> alpha-D-Glucose 6-phosphate (R00959, EC 5.4.2.2). Catalysed by phosphoglucomutase: PGM1 (119155486).
* Butanoyl-CoA <=> Crotonoyl-CoA. Butanoyl-CoA + FAD <=> FADH2 + Crotonoyl-CoA (R01175, EC 1.3.8.1). Catalysed by butyryl-CoA dehydrogenase: ACADS (119155975).
* Benzoyl phosphate <=> Benzoate. Benzoyl phosphate + H2O <=> Benzoate + Orthophosphate (R01421, EC 3.6.1.7). Catalysed by acylphosphatase: ACYP1 (119151671).
* Pyridoxal <=> 4-Pyridoxate. Pyridoxal + Oxygen + H2O <=> 4-Pyridoxate + Hydrogen peroxide (R01709, EC 1.2.3.1). Catalysed by aldehyde oxidase: AOX1.
* (S)-Lactate <=> Pyruvate. (S)-Lactate + NAD+ <=> Pyruvate + NADH + H+ (R00703, EC 1.1.1.27). Catalysed by L-lactate dehydrogenase: LDHB (119148229), 119154635.
* 6-Hydroxyhexanoic acid <=> Adipate semialdehyde. 6-Hydroxyhexanoic acid + NADP+ <=> Adipate semialdehyde + NADPH + H+ (R05231, EC 1.1.1.2). Catalysed by alcohol dehydrogenase (NADP+): AKR1A1.
* 3-Hydroxy-3-(4-methylpent-3-en-1-yl)glutaryl-CoA <=> 7-Methyl-3-oxo-6-octenoyl-CoA. 3-Hydroxy-3-(4-methylpent-3-en-1-yl)glutaryl-CoA <=> 7-Methyl-3-oxo-6-octenoyl-CoA + Acetate (R08090, EC 4.1.3.4). Catalysed by hydroxymethylglutaryl-CoA lyase: HMGCL (119144597), HMGCLL1 (119150187).
* 3-Hydroxy-5-methylhex-4-enoyl-CoA <=> 5-Methyl-3-oxo-4-hexenoyl-CoA. 3-Hydroxy-5-methylhex-4-enoyl-CoA + NAD+ <=> 5-Methyl-3-oxo-4-hexenoyl-CoA + NADH + H+ (R08094, EC 1.1.1.35). Catalysed by 3-hydroxyacyl-CoA dehydrogenase: HADH.
* O-Phospho-L-serine <=> 3-Phosphonooxypyruvate. O-Phospho-L-serine + 2-Oxoglutarate <=> 3-Phosphonooxypyruvate + L-Glutamate (R04173, EC 2.6.1.52). Catalysed by phosphoserine aminotransferase: PSAT1 (119141202).
* trans-3-Chloro-2-propene-1-ol <=> trans-3-Chloroallyl aldehyde. trans-3-Chloro-2-propene-1-ol + NAD+ <=> trans-3-Chloroallyl aldehyde + NADH + H+ (R05233, EC 1.1.1.1). Catalysed by S-(hydroxymethyl)glutathione dehydrogenase / alcohol dehydrogenase: 119144446.
* cis-3-Chloro-2-propene-1-ol <=> cis-3-Chloroallyl aldehyde. cis-3-Chloro-2-propene-1-ol + NAD+ <=> cis-3-Chloroallyl aldehyde + NADH + H+ (R05234, EC 1.1.1.1). Catalysed by S-(hydroxymethyl)glutathione dehydrogenase / alcohol dehydrogenase: 119144446.
* 1-Hydroxymethylnaphthalene <=> 1-Naphthaldehyde. 1-Hydroxymethylnaphthalene + NAD+ <=> 1-Naphthaldehyde + NADH + H+ (R06917, EC 1.1.1.1). Catalysed by S-(hydroxymethyl)glutathione dehydrogenase / alcohol dehydrogenase: 119144446.
* (2-Naphthyl)methanol <=> 2-Naphthaldehyde. (2-Naphthyl)methanol + NAD+ <=> 2-Naphthaldehyde + NADH + H+ (R06927, EC 1.1.1.1). Catalysed by S-(hydroxymethyl)glutathione dehydrogenase / alcohol dehydrogenase: 119144446.

[Other genes on the map]
* AMACR (119141217): alpha-methylacyl-CoA racemase [K01796; EC 5.1.99.4]

[Modules complete in this genome]
* Pentose phosphate pathway, oxidative phase, glucose-6P => ribulose-5P (M00006)
* Pentose phosphate pathway, non-oxidative phase, fructose-6P => ribose-5P (M00007)
